Pathway: Flagellar assembly - Bordetella bronchiseptica RB50
KEGG pathway bbr02040
Organism: Bordetella bronchiseptica RB50 (Prokaryotes > Bacteria > Betaproteobacteria > Bordetella)
Genes are placed on KEGG's reference pathway by orthology. The organism may not use every step.
Class: Cellular Processes > Cell motility

Genes
fliE (BB2589): flagellar hook-basal body complex protein FliE [K02408]
fliF (BB2588): flagellar M-ring protein [K02409]
fliG (BB2587): flagellar motor switch protein FliG [K02410]
fliH (BB2586): flagellar assembly protein FliH [K02411]
fliI (BB2585): flagellum-specific ATP synthase FliI [K02412; EC 7.4.2.8]
fliJ (BB2584): flagellar protein FliJ [K02413]
fliK (BB2583): flagellar hook-length control protein [K02414]
fliL (BB2582): flagellar protein FliL [K02415]
fliM (BB2581): flagellar motor switch protein FliM [K02416]
fliN (BB2580): flagellar motor switch protein [K02417]
fliO (BB2579): flagellar protein FliO [K02418]
fliP (BB2578): flagellar biosynthetic protein FliP [K02419]
fliQ (BB2577): flagellar biosynthetic protein FliQ [K02420]
fliR (BB2576): flagellar biosynthetic protein [K02421]
flhA (BB2554): flagellar biosynthesis protein FlhA [K02400]
flhB (BB2553): flagellar biosynthetic protein FlhB [K02401]
flgA (BB2558): flagella basal body P-ring formation protein [K02386]
flgB (BB2559): flagellar basal-body rod protein FlgB [K02387]
flgC (BB2560): flagellar basal-body rod protein FlgC [K02388]
flgD (BB2561): basal-body rod modification protein FlgD [K02389]
flgE (BB2562): flagellar hook protein FlgE [K02390]
flgF (BB2563): flagellar basal-body rod protein FlgF [K02391]
flgG (BB2564): flagellar basal-body rod protein [K02392]
flgH (BB2565): flagellar L-ring protein precursor [K02393]
flgI (BB2566): flagellar P-ring protein precursor [K02394]
flgJ (BB2567): peptidoglycan hydrolase [K02395]
flgK (BB2568): flagellar hook-associated protein 1 [K02396]
flgL (BB2569): flagellar hook-associated protein 3 [K02397]
flaA (BB2539): flagellin [K02406]
fliD (BB2595): flagellar hook-associated protein 2 [K02407]
fliS (BB2594): flagellar protein FliS [K02422]
fliT (BB2593): flagellar protein FliT [K02423]
motA (BB2543): chemotaxis protein MotA [K02556]
motB (BB2544): chemotaxis protein MotB [K02557]
flgM (BB2557): negative regulator of flagellin synthesis [K02398]
BB2556: conserved hypothetical protein [K02399]
BB0688: probable solute-binding periplasmic protein [K02424]
BB2503: putative amino-acid ABC transporter, periplasmic amino acid-binding protein [K02424]
rpoD (BB3161): RNA polymerase sigma factor 70 [K03086]
flhD (BB2541): flagellar transcriptional activator FlbB [K02403]
flhC (BB2542): flagellar transcriptional activator FlhC [K02402]
rpoN (BB2859): RNA polymerase sigma-54 factor [K03092]
rpoN (BB4922): RNA polymerase sigma-54 factor [K03092]
fliA (BB2540): RNA polymerase sigma factor for flagellar operon [K02405]

Related pathways
Bacterial chemotaxis; Bacterial secretion system
